# Cardiolipin Biosynthesis CL(20:2(11Z,14Z)/20:5(5Z,8Z,11Z,14Z,17Z)/18:0/18:2(9Z,12Z)) (PW343204)

Organism: Mus musculus
Category: Metabolic
Propagated by homology from PW253332

## Summary
Cardiolipin (CL) is an important component of the inner mitochondrial membrane where it constitutes about 20% of the total lipid composition. It is essential for the optimal function of numerous enzymes that are involved in mitochondrial energy metabolism (Wikipedia). Cardiolipin biosynthesis occurs mainly in the mitochondria, but there also exists an alternative synthesis route for CDP-diacylglycerol that takes place in the endoplasmic reticulum. This second route may supplement this pathway. All membrane-localized enzymes are coloured dark green in the image. First, dihydroxyacetone phosphate (or glycerone phosphate) from glycolysis is used by the cytosolic enzyme glycerol-3-phosphate dehydrogenase [NAD(+)] to synthesize sn-glycerol 3-phosphate. Second, the mitochondrial outer membrane enzyme glycerol-3-phosphate acyltransferase esterifies an acyl-group to the sn-1 position of sn-glycerol 3-phosphate to form 1-acyl-sn-glycerol 3-phosphate (lysophosphatidic acid or LPA). Third, the enzyme 1-acyl-sn-glycerol-3-phosphate acyltransferase converts LPA into phosphatidic acid (PA or 1,2-diacyl-sn-glycerol 3-phosphate) by esterifying an acyl-group to the sn-2 position of the glycerol backbone. PA is then transferred to the inner mitochondrial membrane to continue cardiolipin synthesis. Fourth, magnesium-dependent phosphatidate cytidylyltransferase catalyzes the conversion of PA into CDP-diacylglycerol. Fifth, CDP-diacylglycerol--glycerol-3-phosphate 3-phosphatidyltransferase synthesizes phosphatidylglycerophosphate (PGP). Sixth, phosphatidylglycerophosphatase and protein-tyrosine phosphatase dephosphorylates PGP to form phosphatidylglycerol (PG). Last, cardiolipin synthase catalyzes the synthesis of cardiolipin by transferring a phosphatidyl group from a second CDP-diacylglycerol to PG. It requires a divalent metal cation cofactor.

## Reactions among these elements
1. Dihydroxyacetone phosphate + NADH => Glycerol 3-phosphate + NAD; catalysed by Glycerol-3-phosphate dehydrogenase [NAD(+)], cytoplasmic (Gpd1)
2. Eicosadienoyl-CoA + Glycerol 3-phosphate => Coenzyme A + LysoPA(20:2(11Z,14Z)/0:0); catalysed by Glycerol-3-phosphate acyltransferase (Gpam)
3. LysoPA(20:2(11Z,14Z)/0:0) + Eicosapentaenoyl-CoA => Coenzyme A + PA(20:2(11Z,14Z)/20:5(5Z,8Z,11Z,14Z,17Z)); catalysed by 1-Acyl-sn-glycerol-3-phosphate acyltransferase epsilon

## Proteins
Glycerol-3-phosphate dehydrogenase [NAD(+)], cytoplasmic (Gpd1, P13707); Glycerol-3-phosphate dehydrogenase [NAD(+)], cytoplasmic (Gpd1, Q5DTS5); 1-Acyl-sn-glycerol-3-phosphate acyltransferase epsilon (Agpat5, Q9D1E8); 1-acyl-sn-glycerol-3-phosphate acyltransferase epsilon (Agpat5, Q8CGN6); Phosphatidate cytidylyltransferase 2 (Cds2, Q99L43); Phosphatidate cytidylyltransferase 2 (Cds2, Q6NSU1); CDP-diacylglycerol--glycerol-3-phosphate 3-phosphatidyltransferase, mitochondrial (Pgs1, Q8BHF7); CDP-diacylglycerol--glycerol-3-phosphate 3-phosphatidyltransferase, mitochondrial (Pgs1, Q8R4R7); Phosphatidylglycerophosphatase and protein-tyrosine phosphatase 1 (Ptpmt1, Q66GT5); Phosphatidylglycerophosphatase and protein-tyrosine phosphatase 1 (Ptpmt1, Q9D622); Glycerol-3-phosphate acyltransferase; Cardiolipin synthase

## Genes in the diagram
Gpam, Crls1

## Metabolites
CDP-DG(18:0/18:2(9Z,12Z)); Coenzyme A; Cytidine monophosphate; Cytidine triphosphate; Dihydroxyacetone phosphate; Eicosadienoyl-CoA; Eicosapentaenoyl-CoA; Glycerol 3-phosphate; Hydrogen Ion; LysoPA(20:2(11Z,14Z)/0:0); NAD; NADH; PA(20:2(11Z,14Z)/20:5(5Z,8Z,11Z,14Z,17Z)); PG(16:0/16:0); Phosphate; Pyrophosphate; Water